A KEGG organism pathway
Organism: Shewanella sp. W3-18-1 (Prokaryotes > Bacteria > other Gammaproteobacteria > Shewanella)
Derived from the reference map by orthology, which does not show that the pathway is active here.

Genes:
* Sputw3181_3090: beta-N-acetylhexosaminidase [K12373; EC 3.2.1.52]

Name of this pathway: Other glycan degradation - Shewanella sp. W3-18-1
KEGG pathway shw00511
Class: Metabolism > Glycan biosynthesis and metabolism
